One subsystem of AGORA2 Lachnospiraceae bacterium 1 1 57FAA, a genome-scale metabolic model of Lachnospiraceae bacterium 1 1 57FAA, version 2.01: 3 reactions and 5 genes.
Reactions are grouped by the subsystem they have in other AGORA2 strains.

1. thiazole phosphate synthesis
   ATP + L-cysteine + 1-deoxy-D-xylulose 5-phosphate + L-tyrosine → 4-Hydroxy-benzyl alcohol + 4-Methyl-5-(2-phosphoethyl)-thiazole + L-alanine + AMP + CO2 + H2O + H+ + Diphosphate  (cytoplasm)
   Genes: unknown genes and (HMPREF0990_RS09040 or HMPREF0990_RS03735 or HMPREF0990_RS12140) and unknown gene
   MetaNetX MNXR69971

2. Thiamin Pyrophosphokinase (Ec 2.7.6.2)
   ATP + Thiamin → AMP + H+ + Thiamine diphosphate  (cytoplasm)
   Genes: HMPREF0990_RS10145
   KEGG R00619; MetaNetX MNXR104886

3. thiamine-phosphate kinase, EC 2.7.4.16
   ATP + Thiamin monophosphate → ADP + Thiamine diphosphate  (cytoplasm)
   Genes: HMPREF0990_RS12695

Subsystem: Thiamine metabolism